Cardiolipin Biosynthesis CL(10:0/14:0/16:0/21:0) (SMP0177482, PW179174)

Organism: Homo sapiens
Category: Metabolic

Summary
Cardiolipin (CL) is an important component of the inner mitochondrial membrane where it constitutes about 20% of the total lipid composition. It is essential for the optimal function of numerous enzymes that are involved in mitochondrial energy metabolism (Wikipedia). Cardiolipin biosynthesis occurs mainly in the mitochondria, but there also exists an alternative synthesis route for CDP-diacylglycerol that takes place in the endoplasmic reticulum. This second route may supplement this pathway. All membrane-localized enzymes are coloured dark green in the image. First, dihydroxyacetone phosphate (or glycerone phosphate) from glycolysis is used by the cytosolic enzyme glycerol-3-phosphate dehydrogenase [NAD(+)] to synthesize sn-glycerol 3-phosphate. Second, the mitochondrial outer membrane enzyme glycerol-3-phosphate acyltransferase esterifies an acyl-group to the sn-1 position of sn-glycerol 3-phosphate to form 1-acyl-sn-glycerol 3-phosphate (lysophosphatidic acid or LPA). Third, the enzyme 1-acyl-sn-glycerol-3-phosphate acyltransferase converts LPA into phosphatidic acid (PA or 1,2-diacyl-sn-glycerol 3-phosphate) by esterifying an acyl-group to the sn-2 position of the glycerol backbone. PA is then transferred to the inner mitochondrial membrane to continue cardiolipin synthesis. Fourth, magnesium-dependent phosphatidate cytidylyltransferase catalyzes the conversion of PA into CDP-diacylglycerol. Fifth, CDP-diacylglycerol--glycerol-3-phosphate 3-phosphatidyltransferase synthesizes phosphatidylglycerophosphate (PGP). Sixth, phosphatidylglycerophosphatase and protein-tyrosine phosphatase dephosphorylates PGP to form phosphatidylglycerol (PG). Last, cardiolipin synthase catalyzes the synthesis of cardiolipin by transferring a phosphatidyl group from a second CDP-diacylglycerol to PG. It requires a divalent metal cation cofactor.

Reactions among these elements
1. Dihydroxyacetone phosphate + NADH => Glycerol 3-phosphate + NAD; catalysed by Glycerol-3-phosphate dehydrogenase [NAD(+)], cytoplasmic (GPD1)
2. Decanoyl-CoA + Glycerol 3-phosphate => Coenzyme A + LysoPA(10:0/0:0); catalysed by Glycerol-3-phosphate acyltransferase (GPAM), glycerol-3-phosphate acyltransferase
3. LysoPA(10:0/0:0) + Tetradecanoyl-CoA  => Coenzyme A + PA(10:0/14:0); catalysed by 1-Acyl-sn-glycerol-3-phosphate acyltransferase epsilon

Proteins
Glycerol-3-phosphate dehydrogenase [NAD(+)], cytoplasmic (GPD1, P21695); 1-Acyl-sn-glycerol-3-phosphate acyltransferase epsilon (AGPAT5, Q9NUQ2); Phosphatidate cytidylyltransferase 2 (CDS2, O95674); CDP-diacylglycerol--glycerol-3-phosphate 3-phosphatidyltransferase, mitochondrial (PGS1, Q32NB8); Phosphatidylglycerophosphatase and protein-tyrosine phosphatase 1 (PTPMT1, Q8WUK0); Cardiolipin synthase (CRLS1, Q9UJA2); Glycerol-3-phosphate acyltransferase

Genes in the diagram
GPAM

Metabolites
CDP-DG(10:0/14:0); Coenzyme A; Cytidine monophosphate; Cytidine triphosphate; Decanoyl-CoA; Dihydroxyacetone phosphate; Glycerol 3-phosphate; Hydrogen Ion; LysoPA(10:0/0:0); NAD; NADH; PA(10:0/14:0); PG(16:0/16:0); PGP(10:0/14:0); Phosphate; Pyrophosphate; Tetradecanoyl-CoA ; Water

References
PMID 16678169, PMID 21173190, PMID 22409430, PMID 16460752, PMID 24549054, PMID 7772607, PMID 14702039, PMID 17974005